Transport in Clostridium saccharobutylicum
Subsystem of Clostridium saccharobutylicum (jmcamza/biotech-strains-gems), a genome-scale metabolic model of Clostridium saccharobutylicum. It holds 93 reactions and 128 genes.
The model file names no subsystems; reactions are grouped by the subsystem or pathway that their identifiers have in BiGG, VMH, KEGG or MetaCyc, so a group may be only a fragment of its pathway.

- H+ [extracellular space] + 2 Hydroxymethyl phenol [extracellular space] <=> H+ [cytosol] + 2 Hydroxymethyl phenol [cytosol]. 2  hydroxymethyl phenol transport inout via proton symport, no gene assigned.
- H+ [extracellular space] + 2-Phosphoglycolate [extracellular space] <=> 2-Phosphoglycolate [cytosol] + H+ [cytosol]. 2 Phosphoglycolate transport inout via proton symport, no gene assigned.
- 5-Methylthio-D-ribose [extracellular space] + H+ [extracellular space] <=> 5-Methylthio-D-ribose [cytosol] + H+ [cytosol]. 5 Methylthio D ribose transport inout via proton symport, no gene assigned.
- H+ [extracellular space] + 6-Phospho-D-gluconate [extracellular space] <=> 6-Phospho-D-gluconate [cytosol] + H+ [cytosol]. 6 Phospho D gluconate transport inout via proton symport, no gene assigned.
- ATP [cytosol] + H2O [cytosol] + L-Alanine [extracellular space] => ADP [cytosol] + L-Alanine [cytosol] + H+ [cytosol] + Phosphate [cytosol]. L-alanine transport via ABC system, encoded by WP_022747428.1 and WP_022747429.1 and WP_022747431.1 and WP_022747432.1 and WP_022747433.1.
- L-Arabinose [extracellular space] + H+ [extracellular space] <=> L-Arabinose [cytosol] + H+ [cytosol]. L-arabinose transport via proton symport, encoded by WP_041716218.1.
- Phosphoenolpyruvate [cytosol] + Arbutin [extracellular space] => Arbutin 6-phosphate [cytosol] + Pyruvate [cytosol]. Arbutin transport via PEPPyr PTS, encoded by WP_022743589.1 and WP_022744738.1 and WP_022745490.1.
- Beta-Alanine [extracellular space] + H+ [extracellular space] => Beta-Alanine [cytosol] + H+ [cytosol]. Beta Alanine transport in via proton symport, encoded by WP_022746532.1.
- ATP [cytosol] + H2O [cytosol] + Butanesulfonate [extracellular space] => ADP [cytosol] + H+ [cytosol] + Phosphate [cytosol] + Butanesulfonate [cytosol]. Butanesulfonate transport via ABC system, no gene assigned.
- ATP [cytosol] + Calcium [cytosol] + H2O [cytosol] => ADP [cytosol] + H+ [cytosol] + Phosphate [cytosol] + Calcium [extracellular space]. Calcium efflux  via ABC system (EC 3.6.3, 3.6.3.8), encoded by WP_022749097.1.
- Calcium [cytosol] + H+ [extracellular space] <=> H+ [cytosol] + Calcium [extracellular space]. Calcium transport inout via proton antiporter, encoded by WP_022747342.1.
- ATP [cytosol] + Cadmium [cytosol] + H2O [cytosol] => ADP [cytosol] + H+ [cytosol] + Phosphate [cytosol] + Cadmium [extracellular space]. Cadmium transport out via ABC system (EC 3.6.3.46), encoded by WP_022745456.1 or WP_022746245.1.
- Phosphoenolpyruvate [cytosol] + Cellobiose [extracellular space] => Pyruvate [periplasm] + 6pgg c [cytosol]. Cellobiose transport via PEP:Pyr PTS, encoded by WP_022744288.1.
- Citrate [extracellular space] + H+ [extracellular space] + Nickel [extracellular space] => Citrate [cytosol] + H+ [cytosol] + Nickel [cytosol]. Citrate transport in via Ni complex, no gene assigned.
- ATP [cytosol] + H2O [cytosol] + Co2+ [extracellular space] => ADP [cytosol] + Co2+ [cytosol] + H+ [cytosol] + Phosphate [cytosol]. Cobalt transport via ABC system, encoded by (WP_022747314.1 and WP_022747315.1) or (WP_022743574.1 and WP_022743575.1 and WP_022743576.1) or (WP_022747380.1 and WP_022747382.1 and WP_022747383.1).
- ATP [cytosol] + H2O [cytosol] + L-Carnitine [extracellular space] => ADP [cytosol] + L-Carnitine [cytosol] + H+ [cytosol] + Phosphate [cytosol]. L-carnitine transport via ABC system, encoded by WP_022743931.1 and WP_022744749.1.
- H+ [extracellular space] + Chromate [cytosol] => H+ [cytosol] + Chromate [extracellular space]. Chromate transport out via proton antiport, no gene assigned.
- ATP [cytosol] + Cu2+ [cytosol] + H2O [cytosol] => ADP [cytosol] + H+ [cytosol] + Phosphate [cytosol] + Cu2+ [extracellular space]. Copper export via ATPase (EC 3.6.3.4), encoded by WP_022747500.1 or WP_022750384.1.
- Cytidine [extracellular space] + H+ [extracellular space] => Cytidine [cytosol] + H+ [cytosol]. Cytidine transport in via proton symport, encoded by WP_022746556.1.
- D-Alanine [extracellular space] + H+ [extracellular space] <=> D-Alanine [cytosol] + H+ [cytosol]. D-alanine transport via proton symport, encoded by WP_022745672.1 or WP_022746568.1.
- Dodecanoate (n-C12:0) [periplasm] + H+ [periplasm] => Dodecanoate (n-C12:0) [cytosol] + H+ [cytosol]. Dodecanoate transport via proton symport, no gene assigned.
- ATP [cytosol] + H2O [cytosol] + Cys-Gly [extracellular space] => ADP [cytosol] + Cys-Gly [cytosol] + H+ [cytosol] + Phosphate [cytosol]. Dipeptide transport via ABC system  cgly, encoded by WP_022750669.1 and WP_022750674.1 and WP_022750676.1 and WP_022750679.1.
- H+ [extracellular space] + D-Serine [extracellular space] <=> H+ [cytosol] + D-Serine [cytosol]. D-serine transport via proton symport, encoded by WP_022745672.1 or WP_022746568.1.
- Ethanolamine [extracellular space] + H+ [extracellular space] => Ethanolamine [cytosol] + H+ [cytosol]. Ethanolamine transport inout via proton symport, encoded by WP_022748800.1.
- ATP [cytosol] + H2O [cytosol] + Fe2+ [extracellular space] => ADP [cytosol] + Fe2+ [cytosol] + H+ [cytosol] + Phosphate [cytosol]. Iron (II) transport via ABC system, encoded by WP_022744524.1 or (WP_022746720.1 and WP_022746721.1) or (WP_022749061.1 and WP_022749065.1).
- H+ [extracellular space] + Folate [extracellular space] <=> H+ [cytosol] + Folate [cytosol]. Folate transport via proton simport, no gene assigned.
- Phosphoenolpyruvate [cytosol] + D-Fructose [extracellular space] => D-Fructose 1-phosphate [cytosol] + Pyruvate [cytosol]. D-fructose transport via PEP:Pyr PTS, encoded by WP_022746348.1 or (WP_022743589.1 and WP_022744738.1 and WP_022746348.1).
- Fumarate [extracellular space] + H+ [extracellular space] <=> Fumarate [cytosol] + H+ [cytosol]. Fumarate reversible transport via symport, encoded by WP_022747255.1.
- 2 Phosphate [cytosol] + D-Glucose 6-phosphate [extracellular space] => D-Glucose 6-phosphate [cytosol] + 2 Phosphate [extracellular space]. Glucose-6-phosphate transport via phosphate antiport, encoded by WP_022743716.1.
- ATP [cytosol] + H2O [cytosol] + D-Galactose [extracellular space] => ADP [cytosol] + D-Galactose [cytosol] + H+ [cytosol] + Phosphate [cytosol]. D-galactose transport via ABC system (EC 3.6.3.17), encoded by WP_022745548.1.
- D-Galacturonate [extracellular space] + H+ [extracellular space] <=> D-Galacturonate [cytosol] + H+ [cytosol]. D-galacturonate transport via proton symport, reversible, encoded by WP_041716242.1.
- Phosphoenolpyruvate [cytosol] + D-Glucose [extracellular space] => D-Glucose 6-phosphate [cytosol] + Pyruvate [cytosol]. D-glucose transport via PEP:Pyr PTS, encoded by (WP_022750646.1 and WP_041716091.1) or (WP_022743589.1 and WP_022744738.1 and WP_041716091.1).
- D-Glucuronate [extracellular space] + H+ [extracellular space] <=> D-Glucuronate [cytosol] + H+ [cytosol]. D-glucuronate transport via proton symport, reversible, encoded by WP_022745483.1 or WP_041716242.1.
- ATP [cytosol] + H2O [cytosol] + L-Glutamine [extracellular space] => ADP [cytosol] + L-Glutamine [cytosol] + H+ [cytosol] + Phosphate [cytosol]. L-glutamine transport via ABC system (EC 3.6.3.21), encoded by (WP_022744042.1 and WP_022744160.1 and WP_022744578.1) or (WP_022744045.1 and WP_022744161.1 and WP_022744579.1) or (WP_022746331.1 and WP_022746332.1 and WP_022746333.1 and WP_022746334.1).
- ATP [cytosol] + H2O [cytosol] + L-Glutamate [extracellular space] => ADP [cytosol] + L-Glutamate [cytosol] + H+ [cytosol] + Phosphate [cytosol]. L-glutamate transport via ABC system (EC 3.6.3.21), encoded by WP_022750331.1 and WP_022750335.1.
- L-Glutamate [extracellular space] + H+ [extracellular space] <=> L-Glutamate [cytosol] + H+ [cytosol]. L glutamate transport via proton symport  reversible, encoded by WP_022744296.1 or WP_022746298.1.
- ATP [cytosol] + H2O [cytosol] + Beta-1,3/1,4-glucan (Barley, n=6, Glc beta1->3,4 Glc) [extracellular space] => ADP [cytosol] + H+ [cytosol] + Phosphate [cytosol] + Beta-1,3/1,4-glucan (Barley, n=6, Glc beta1->3,4 Glc) [cytosol]. Glucan transport via ATP transporter, no gene assigned.
- ATP [cytosol] + H2O [cytosol] + Beta-1,3/1,4-glucan (Barley, n=4, Glc beta1->3,4 Glc) [extracellular space] => ADP [cytosol] + H+ [cytosol] + Phosphate [cytosol] + Beta-1,3/1,4-glucan (Barley, n=4, Glc beta1->3,4 Glc) [cytosol]. Glucan transport via ATP transporter, no gene assigned.
- L-Glutamate [extracellular space] + Sodium [extracellular space] => L-Glutamate [cytosol] + Sodium [cytosol]. Na+/glutamate symport, encoded by WP_022744296.1 or WP_022746298.1.
- Glycerol 3-phosphate [extracellular space] + H+ [extracellular space] => Glycerol 3-phosphate [cytosol] + H+ [cytosol]. Glycerol 3 phosphate transport in via proton symport, encoded by WP_022746941.1.
- ATP [cytosol] + H2O [cytosol] + Glycine betaine [extracellular space] => ADP [cytosol] + Glycine betaine [cytosol] + H+ [cytosol] + Phosphate [cytosol]. Glycine betaine transport via ABC system, encoded by WP_022743931.1 and WP_022744749.1.
- Glycine betaine [extracellular space] + H+ [extracellular space] <=> Glycine betaine [cytosol] + H+ [cytosol]. Glycine betaine transport via proton symport, reversible, no gene assigned.
- Glycerol [extracellular space] => Glycerol [cytosol]. Glycerol transport via uniport (facilitated diffusion), encoded by WP_022744892.1.
- H+ [periplasm] + Hexadecanoate (n-C16:0) [periplasm] => H+ [cytosol] + Hexadecanoate (n-C16:0) [cytosol]. Hexadecanoate transport via proton symport, no gene assigned.
- H+ [extracellular space] + L-Histidine [extracellular space] <=> H+ [cytosol] + L-Histidine [cytosol]. L histidine reversible transport via proton symport, encoded by WP_022746532.1.
- H+ [extracellular space] + 4-Hydroxyphenylacetate [extracellular space] <=> H+ [cytosol] + 4-Hydroxyphenylacetate [cytosol]. Ydroxyphenylacetate transport in via proton symporter, encoded by WP_022745671.1.
- H+ [extracellular space] + Hydroquinone [extracellular space] <=> H+ [cytosol] + Hydroquinone [cytosol]. Hydroquinone transport inout via proton symport, no gene assigned.
- ATP [cytosol] + H2O [cytosol] + L-Isoleucine [extracellular space] => ADP [cytosol] + H+ [cytosol] + L-Isoleucine [cytosol] + Phosphate [cytosol]. L-isoleucine transport via ABC system, encoded by WP_022747428.1 and WP_022747429.1 and WP_022747431.1 and WP_022747432.1 and WP_022747433.1.
- H+ [extracellular space] + L-Isoleucine [extracellular space] <=> H+ [cytosol] + L-Isoleucine [cytosol]. L isoleucine reversible transport via proton symport, encoded by WP_041716306.1.
- H+ [extracellular space] + Myo-Inositol [extracellular space] <=> H+ [cytosol] + Myo-Inositol [cytosol]. Inositol transport in via proton symport, encoded by WP_022744502.1.
- Potassium [extracellular space] => Potassium [cytosol]. Potassium transport via uniport (facilitated diffusion), encoded by WP_052334823.1.
- Phosphoenolpyruvate [cytosol] + Lactose [extracellular space] => Pyruvate [cytosol] + Lactose-6-phosphate [cytosol]. Lactose transport via PEP:Pyr PTS, encoded by WP_022749806.1 and WP_022749809.1.
- ATP [cytosol] + H2O [cytosol] + L-Leucine [extracellular space] => ADP [cytosol] + H+ [cytosol] + L-Leucine [cytosol] + Phosphate [cytosol]. L-leucine transport via ABC system, encoded by WP_022747428.1 and WP_022747429.1 and WP_022747431.1 and WP_022747432.1 and WP_022747433.1.
- H+ [extracellular space] + L-Leucine [extracellular space] <=> H+ [cytosol] + L-Leucine [cytosol]. L leucine reversible transport via proton symport, encoded by WP_041716306.1.
- ATP [cytosol] + H2O [cytosol] + Laminaribiose [extracellular space] => ADP [cytosol] + H+ [cytosol] + Phosphate [cytosol] + Laminaribiose [cytosol]. Laminoribiose transport via ABC-transporter, no gene assigned.
- H+ [extracellular space] + L-Malate [extracellular space] <=> H+ [cytosol] + L-Malate [cytosol]. L malate reversible transport via proton symport, encoded by WP_022747255.1.
- Phosphoenolpyruvate [cytosol] + Maltose [extracellular space] => Maltose 6'-phosphate [cytosol] + Pyruvate [cytosol]. Maltose transport via PEP:Pyr PTS, encoded by WP_022743589.1 and WP_022744738.1 and WP_022749997.1.
- Phosphoenolpyruvate [cytosol] + D-Mannose [extracellular space] => D-Mannose 6-phosphate [cytosol] + Pyruvate [cytosol]. D-mannose transport via PEP:Pyr PTS, encoded by WP_022745522.1 or WP_022749608.1.
- ATP [cytosol] + H2O [cytosol] + L-Methionine [extracellular space] => ADP [cytosol] + H+ [cytosol] + L-Methionine [cytosol] + Phosphate [cytosol]. L-methionine transport via ABC system, encoded by WP_022749511.1 and WP_022749515.1 and WP_022749518.1.
- ATP [cytosol] + H2O [cytosol] + Magnesium [extracellular space] => ADP [cytosol] + H+ [cytosol] + Magnesium [cytosol] + Phosphate [cytosol]. Magnesium transport via ABC system (EC 3.6.3.2), encoded by WP_022743509.1.
- Magnesium [extracellular space] => Magnesium [cytosol]. Magnesium transport in/out via permease (no H+), encoded by WP_022747350.1 or WP_022747452.1 or WP_022749596.1.
- H+ [extracellular space] + Mn2+ [extracellular space] => H+ [cytosol] + Mn2+ [cytosol]. Manganese transport in via proton symport, encoded by WP_022745264.1 or WP_022747422.1 or WP_022750694.1.
- ATP [cytosol] + H2O [cytosol] + Molybdate [extracellular space] => ADP [cytosol] + H+ [cytosol] + Molybdate [cytosol] + Phosphate [cytosol]. Molybdate transport via ABC system (EC 3.6.3.29), encoded by (WP_022746757.1 and WP_022746758.1 and WP_022746759.1) or (WP_022746757.1 and WP_022746758.1 and WP_022746759.1 and WP_041716267.1).
- Sodium [cytosol] + 2 H+ [extracellular space] => 2 H+ [cytosol] + Sodium [extracellular space]. Sodium proton antiporter (H:NA is 2), encoded by WP_022745188.1.
- H+ [extracellular space] + Nitrate [extracellular space] => H+ [cytosol] + Nitrate [cytosol]. Nitrate transport in via proton symport, encoded by WP_022746777.1.
- H+ [periplasm] + Octadecenoate (n-C18:1) [periplasm] => H+ [cytosol] + Octadecenoate (n-C18:1) [cytosol]. Octadecenoate transport via proton symport, no gene assigned.
- ATP [cytosol] + H2O [cytosol] + Phosphate [extracellular space] => ADP [cytosol] + H+ [cytosol] + 2 Phosphate [cytosol]. Phosphate transport via ABC system (EC 3.6.3.27), encoded by WP_022744637.1 or (WP_022744634.1 and WP_022744635.1 and WP_022744636.1 and WP_022749662.1).
- 3 Sodium [extracellular space] + Phosphate [extracellular space] => 3 Sodium [cytosol] + Phosphate [cytosol]. Phosphate transport in/out via three Na+ symporter, encoded by WP_022746702.1.
- ATP [cytosol] + H2O [cytosol] + L-Proline [extracellular space] => ADP [cytosol] + H+ [cytosol] + Phosphate [cytosol] + L-Proline [cytosol]. L-proline transport via ABC system, encoded by WP_022743931.1 and WP_022744749.1.
- H+ [extracellular space] + Riboflavin [extracellular space] => H+ [cytosol] + Riboflavin [cytosol]. Riboflavin transport in via proton symport, encoded by WP_022743873.1.
- 3 H+ [cytosol] + NAD+ [cytosol] + Ferredoxin (reduced form 4:2) [cytosol] => NADH [cytosol] + 2 H+ [extracellular space] + Ferredoxin (oxidized form 4:2) [cytosol]. Ferredoxin:NAD oxidoreductase ( 2 protons traslocation), encoded by WP_022743860.1 and WP_022743861.1 and WP_022743862.1 and WP_022743863.1 and WP_022743864.1 and WP_022743865.1.
- Phosphoenolpyruvate [cytosol] + Salicin [extracellular space] => Pyruvate [cytosol] + Salicin 6-phosphate [cytosol]. Salicin transport via PEP:Pyr PTS, encoded by WP_022743589.1 and WP_022744738.1 and WP_022745490.1.
- H+ [extracellular space] + L-Serine [extracellular space] <=> H+ [cytosol] + L-Serine [cytosol]. L serine reversible transport via proton symport, encoded by WP_022745672.1 or WP_022746568.1.
- H+ [extracellular space] + Sulfate [extracellular space] => H+ [cytosol] + Sulfate [cytosol]. Sulfate transport in via proton symport, encoded by WP_022745191.1 or WP_022749494.1 or WP_022750748.1.
- Sulfur [extracellular space] <=> Sulfur [cytosol]. Sulfur diffusion, spontaneous (no gene).
- Phosphoenolpyruvate [cytosol] + Sucrose [extracellular space] => Pyruvate [cytosol] + Sucrose 6-phosphate [cytosol]. Sucrose transport via PEP:Pyr PTS, encoded by WP_022743589.1 and WP_022744738.1 and WP_022750705.1.
- ATP [cytosol] + H2O [cytosol] + Taurine [extracellular space] => ADP [cytosol] + H+ [cytosol] + Phosphate [cytosol] + Taurine [cytosol]. Taurine transport via ABC system (EC 3.6.3.36), encoded by WP_022744566.1 and WP_022744567.1 and WP_022744568.1.
- H+ [extracellular space] + Thymidine [extracellular space] => H+ [cytosol] + Thymidine [cytosol]. Thymidine transport in via proton symport, encoded by WP_022746556.1.
- Phosphoenolpyruvate [cytosol] + Trehalose [extracellular space] => Pyruvate [cytosol] + Alpha,alpha'-Trehalose 6-phosphate [cytosol]. Trehalose transport via PEP:Pyr PTS (EC 2.7.1.69), encoded by WP_022743589.1 and WP_022744738.1 and WP_022750705.1.
- H+ [extracellular space] + L-Tryptophan [extracellular space] <=> H+ [cytosol] + L-Tryptophan [cytosol]. L tryptophan reversible transport via proton symport, encoded by WP_022749449.1.
- H+ [extracellular space] + Uracil [extracellular space] => H+ [cytosol] + Uracil [cytosol]. Uracil transport in via proton symport, encoded by WP_022746780.1.
- ATP [cytosol] + H2O [cytosol] + L-Valine [extracellular space] => ADP [cytosol] + H+ [cytosol] + Phosphate [cytosol] + L-Valine [cytosol]. L-valine transport via ABC system, encoded by WP_022747428.1 and WP_022747429.1 and WP_022747431.1 and WP_022747432.1 and WP_022747433.1.
- H+ [extracellular space] + L-Valine [extracellular space] <=> H+ [cytosol] + L-Valine [cytosol]. L valine reversible transport via proton symport, encoded by WP_041716306.1.
- H+ [extracellular space] + Xanthine [extracellular space] => H+ [cytosol] + Xanthine [cytosol]. Xanthine transport in via proton symport, encoded by WP_022745621.1.
- ATP [cytosol] + H2O [cytosol] + Xylotriose [extracellular space] => ADP [cytosol] + H+ [cytosol] + Phosphate [cytosol] + Xylotriose [cytosol]. Xylotriose ABC transport, no gene assigned.
- ATP [cytosol] + H2O [cytosol] + D-Xylose [extracellular space] => ADP [cytosol] + H+ [cytosol] + Phosphate [cytosol] + D-Xylose [cytosol]. D-xylose transport via ABC system, encoded by WP_022744969.1 and WP_022748203.1 and WP_022748958.1.
- ATP [cytosol] + H2O [cytosol] + Xylobiose [extracellular space] => ADP [cytosol] + H+ [cytosol] + Phosphate [cytosol] + Xylobiose [cytosol]. Xylobiose ABC transport, no gene assigned.
- H+ [extracellular space] + D-Xylose [extracellular space] => H+ [cytosol] + D-Xylose [cytosol]. D-xylose transport in via proton symport, encoded by WP_022743508.1.
- ATP [cytosol] + H2O [cytosol] + Zinc [extracellular space] => ADP [cytosol] + H+ [cytosol] + Phosphate [cytosol] + Zinc [cytosol]. Zinc transport via ABC system (EC 3.6.3.5), encoded by (WP_022743877.1 and WP_022749406.1 and WP_022749409.1) or (WP_022743897.1 and WP_022749406.1 and WP_022749409.1).
- H+ [extracellular space] + Nitrite [extracellular space] <=> H+ [cytosol] + Nitrite [cytosol]. Nitrite transport in via proton symport, reversible, encoded by WP_022743660.1 or WP_022746777.1.
- Nitrite [cytosol] + H+ [extracellular space] => H+ [cytosol] + Nitrite [extracellular space]. Nitrite transport out via proton antiport, encoded by WP_022743660.1.
- ATP [cytosol] + H2O [cytosol] + D-Ribose [extracellular space] => ADP [cytosol] + H+ [cytosol] + Phosphate [cytosol] + D-Ribose [cytosol]. D-ribose transport via ABC system (EC 3.6.3.17), encoded by (WP_022744049.1 and WP_022744050.1 and WP_022744051.1 and WP_022744052.1) or (WP_022744966.1 and WP_022744969.1 and WP_022744973.1 and WP_022744976.1).
- ATP [cytosol] + H2O [cytosol] + D-Ribose [cytosol] => ADP [cytosol] + H+ [cytosol] + Phosphate [cytosol] + D-Ribose [extracellular space]. D ribose transport out via ABC system, encoded by WP_022744966.1 and WP_022744969.1 and WP_022744973.1 and WP_022744976.1.

Genes: WP_022747428.1, WP_022747429.1, WP_022747431.1, WP_022747432.1, WP_022747433.1, WP_041716218.1, WP_022743589.1, WP_022744738.1, WP_022745490.1, WP_022746532.1, WP_022749097.1, WP_022747342.1, WP_022745456.1, WP_022746245.1, WP_022744288.1, WP_022747314.1, WP_022747315.1, WP_022743574.1, WP_022743575.1, WP_022743576.1, WP_022747380.1, WP_022747382.1, WP_022747383.1, WP_022743931.1, WP_022744749.1, WP_022747500.1, WP_022750384.1, WP_022746556.1, WP_022745672.1, WP_022746568.1, WP_022750669.1, WP_022750674.1, WP_022750676.1, WP_022750679.1, WP_022748800.1, WP_022744524.1, WP_022746720.1, WP_022746721.1, WP_022749061.1, WP_022749065.1, WP_022746348.1, WP_022747255.1, WP_022743716.1, WP_022745548.1, WP_041716242.1, WP_022750646.1, WP_041716091.1, WP_022745483.1, WP_022744042.1, WP_022744160.1, WP_022744578.1, WP_022744045.1, WP_022744161.1, WP_022744579.1, WP_022746331.1, WP_022746332.1, WP_022746333.1, WP_022746334.1, WP_022750331.1, WP_022750335.1, WP_022744296.1, WP_022746298.1, WP_022746941.1, WP_022744892.1, WP_022745671.1, WP_041716306.1, WP_022744502.1, WP_052334823.1, WP_022749806.1, WP_022749809.1, WP_022749997.1, WP_022745522.1, WP_022749608.1, WP_022749511.1, WP_022749515.1, WP_022749518.1, WP_022743509.1, WP_022747350.1, WP_022747452.1, WP_022749596.1, WP_022745264.1, WP_022747422.1, WP_022750694.1, WP_022746757.1, WP_022746758.1, WP_022746759.1, WP_041716267.1, WP_022745188.1, WP_022743660.1, WP_022746777.1, WP_022744637.1, WP_022744634.1, WP_022744635.1, WP_022744636.1, WP_022749662.1, WP_022746702.1, WP_022744049.1, WP_022744050.1, WP_022744051.1, WP_022744052.1, WP_022744966.1, WP_022744969.1, WP_022744973.1, WP_022744976.1, WP_022743873.1, WP_022743860.1, WP_022743861.1, WP_022743862.1, WP_022743863.1, WP_022743864.1, WP_022743865.1, WP_022745191.1, WP_022749494.1, WP_022750748.1, WP_022750705.1, WP_022744566.1, WP_022744567.1, WP_022744568.1, WP_022749449.1, WP_022746780.1, WP_022745621.1, WP_022748203.1, WP_022748958.1, WP_022743508.1, WP_022743877.1, WP_022749406.1, WP_022749409.1, WP_022743897.1